Terpenoid backbone biosynthesis in Staphylococcus epidermidis ATCC 12228
Subsystem of AGORA2 Staphylococcus epidermidis ATCC 12228, a genome-scale metabolic model of Staphylococcus epidermidis ATCC 12228, version 2.01. It holds 8 reactions and 4 genes.

1. geranylgeranyltranstransferase, EC 2.5.1.81
   2-trans,6-trans,10-trans-geranylgeranyl diphosphate(3-) + Isopentenyl diphosphate -> all-trans-Pentaprenyl diphosphate + Diphosphate  (cytosol)
   Genes: g.165.peg.404 or g.165.peg.830
   MetaNetX MNXR71442

2. trans-pentaprenyltranstransferase, EC 2.5.1.90
   Isopentenyl diphosphate + all-trans-Pentaprenyl diphosphate -> all-trans-Hexaprenyl diphosphate + Diphosphate  (cytosol)
   Genes: g.165.peg.404 or g.165.peg.830
   MetaNetX MNXR74519

3. trans-hexaprenyltranstransferase, EC 2.5.1.30
   all-trans-Hexaprenyl diphosphate + Isopentenyl diphosphate -> all-trans-Heptaprenyl diphosphate + Diphosphate  (cytosol)
   Genes: g.165.peg.404 and g.165.peg.830
   MetaNetX MNXR69238

4. all-trans-Heptaprenyltransferase, EC 2.5.1.90
   all-trans-Heptaprenyl diphosphate + Isopentenyl diphosphate -> all-trans-Octaprenyl diphosphate + Diphosphate  (cytosol)
   MetaNetX MNXR74518

5. Hexaprenyl-pyrophosphate-synthase, EC 2.5.1.83
   Farnesyl diphosphate + 3 Isopentenyl diphosphate -> all-trans-Hexaprenyl diphosphate + 3 Diphosphate  (cytosol)
   MetaNetX MNXR57406

6. 2-C-methyl-D-erythritol 4-phosphate cytidylyltransferase, EC 2.7.7.60
   2-C-methyl-D-erythritol 4-phosphate + CTP + H+ -> 4-(cytidine 5-diphospho)-2-C-methyl-D-erythritol + Diphosphate  (cytosol)
   Genes: g.165.peg.1902
   MetaNetX MNXR69431

7. 4-(cytidine 5-diphospho)-2-C-methyl-D-erythritol kinase, EC 2.7.1.148
   4-(cytidine 5-diphospho)-2-C-methyl-D-erythritol + ATP -> 2-phospho-4-(cytidine 5-diphospho)-2-C-methyl-D-erythritol + ADP + H+  (cytosol)
   Genes: g.165.peg.1973
   MetaNetX MNXR1102

8. prenyl transferase, EC 2.5.1.30
   Farnesyl diphosphate + 4 Isopentenyl diphosphate -> all-trans-Heptaprenyl diphosphate + 4 Diphosphate  (cytosol)